AGORA2 Staphylococcus aureus subsp aureus CIGC128: Urea cycle
Organism: Staphylococcus aureus subsp aureus CIGC128
6 reactions and 7 genes.

- Acetyl-CoA + L-glutamate -> N-acetyl-L-glutamate(2-) + CoA + H+ in the cytosol. N-acetylglutamate synthase (EC 2.3.1.1), encoded by 931459.3.686_19_1.peg or 931459.3.686_19_1.peg. MetaNetX MNXR30582.
- N(2)-acetyl-L-ornithine + H2O <-> Acetate + Ornithine in the cytosol. Acetylornithine deacetylase, reversible (EC 3.5.1.14, 3.5.1.16), encoded by 931459.3.1309.peg or 931459.3.688_8.peg. MetaNetX MNXR30607.
- Carbamoyl phosphate + Ornithine <-> L-citrulline + H+ + phosphate in the cytosol. ornithine carbamoyltransferase (EC 2.1.3.3), encoded by 931459.3.1581_21.peg or 931459.3.449_21.peg. MetaNetX MNXR51003.
- 2-acetamido-5-oxopentanoate + NADP+ + phosphate <-> N-acetyl-L-gamma-glutamyl phosphate(3-) + H+ + NADPH in the cytosol. N-acetyl-g-glutamyl-phosphate reductase (EC 1.2.1.38), encoded by 931459.3.685.peg. MetaNetX MNXR571.
- L-arginine + H2O -> Ornithine + Urea in the cytosol. Arginase (EC 3.5.3.1), encoded by DH56_RS17545. Rhea 20572; KEGG R00551; MetaNetX MNXR95945.
- S-Adenosylmethioninamine + Putrescine -> 5-Methylthioadenosine + H+ + Spermidine in the cytosol. Spermidine Synthase (EC 2.5.1.16), no gene assigned. KEGG R01920; MetaNetX MNXR95860.

Genes: 931459.3.686_19_1.peg, 931459.3.1309.peg, 931459.3.688_8.peg, 931459.3.685.peg, DH56_RS17545, 931459.3.1581_21.peg, 931459.3.449_21.peg